One subsystem of RA11 (SystemsBioinformatics/pub-data), a genome-scale metabolic model of Pseudomonas putida KT2440: 6 reactions and 8 genes.

1. hypoxanthine hydroxylase;hypoxanthine dehydrogenase, EC 1.17.1.4
   hypoxanthine + NAD+ + H2O → NADH + H+ + xanthine  (system)
   Genes: PP_4234

2. xanthine dehydrogenase;xanthine:NAD+ oxidoreductase, EC 1.17.1.4
   NAD+ + H2O + xanthine ⇌ NADH + H+ + urate  (system)
   Genes: PP_4234

3. 5,10-methenyl-tetrahydropteroyl-[gamma-Glu] 5-hydrolase (decyclizing);methenyl tetrahydrofolate cyclohydrolase;5,10-methenyltetrahydrofolate 5-hydrolase (decyclizing);methenyltetrahydrofolate cyclohydrolase, EC 3.5.4.9
   5-10-METHENYL-THF-GLU-N + H2O ⇌ FORMYL-THF-GLU-N + H+  (system)
   Genes: PP_1945 or PP_2265

4. formyltetrahydrofolate deformylase;10-formyltetrahydrofolate hydrolase, EC 3.5.1.10
   FORMYL-THF-GLU-N + H2O → formate + H+ + H4PteGlun  (system)
   Genes: PP_0327 or PP_1367 or PP_1943

5. acetate kinase, EC 2.7.2.1
   acetate + ATP ⇌ acetyl phosphate + ADP  (system)
   Genes: PP_1457

6. guanine deaminase, EC 3.5.4.3
   guanine + H+ + H2O → ammonium + xanthine  (system)
   Genes: PP_4281

Genes: PP_4234, PP_1945, PP_2265, PP_1457, PP_0327, PP_1367, PP_1943, PP_4281

Subsystem: purine nucleobases degradation I (anaerobic)